Path2Models BMID000000142325: genome-scale metabolic model of Listeria monocytogenes serotype 4a (strain M7)
Generated automatically from KEGG and MetaCyc with the SuBliMinaL Toolbox for the Path2Models project (PMID 24180668). The file also holds 842 placeholder transport steps without genes, one for each metabolite, which are not listed.

The model has 851 reactions, 1626 metabolites and 574 genes. Metabolites by compartment: intracellular 797, extracellular 796, biomass 33.
The model assigns no subsystems; reactions are grouped by the KEGG pathway of their KEGG reaction, so a group may be only a fragment of its pathway. Arrows are two-way because the pipeline did not curate directions.

Subsystems (reactions, genes):
- Purine metabolism: 76, 55
- Pyrimidine metabolism: 67, 45
- Porphyrin and chlorophyll metabolism: 47, 34
- Fatty acid biosynthesis: 42, 14
- Glycolysis / Gluconeogenesis: 40, 55
- Cysteine and methionine metabolism: 33, 27
- Pyruvate metabolism: 32, 41
- Phenylalanine, tyrosine and tryptophan biosynthesis: 29, 21
- Amino sugar and nucleotide sugar metabolism: 28, 38
- Arginine and proline metabolism: 28, 21
- Alanine, aspartate and glutamate metabolism: 26, 24
- Valine, leucine and isoleucine biosynthesis: 24, 11
- Aminoacyl-tRNA biosynthesis: 24, 25
- Methane metabolism: 21, 39
- Fructose and mannose metabolism: 21, 51
- Carbon fixation pathways in prokaryotes: 21, 32
- One carbon pool by folate: 21, 12
- Folate biosynthesis: 21, 11
- Starch and sucrose metabolism: 20, 20
- Reactions with no subsystem: 20, 29
- Pentose phosphate pathway: 19, 31
- Citrate cycle (TCA cycle): 19, 20
- Glycine, serine and threonine metabolism: 19, 32
- Valine, leucine and isoleucine degradation: 19, 12
- Propanoate metabolism: 19, 23
- Pantothenate and CoA biosynthesis: 19, 18
- Glycerophospholipid metabolism: 19, 17
- Terpenoid backbone biosynthesis: 18, 19
- Lysine biosynthesis: 17, 18
- Nicotinate and nicotinamide metabolism: 17, 12
- Carbon fixation in photosynthetic organisms: 15, 27
- Ubiquinone and other terpenoid-quinone biosynthesis: 13, 10
- Peptidoglycan biosynthesis: 13, 10
- Galactose metabolism: 12, 18
- Butanoate metabolism: 12, 20
- Glyoxylate and dicarboxylate metabolism: 11, 11
- Thiamine metabolism: 11, 11
- Inositol phosphate metabolism: 10, 9
- Histidine metabolism: 10, 11
- Biotin metabolism: 10, 7
- Glycerolipid metabolism: 9, 12
- Selenocompound metabolism: 9, 9
- Vitamin B6 metabolism: 9, 5
- Cyanoamino acid metabolism: 8, 7
- Nitrogen metabolism: 8, 8
- Phenylalanine metabolism: 7, 5
- Pentose and glucuronate interconversions: 6, 9
- Glutathione metabolism: 6, 7
- Taurine and hypotaurine metabolism: 6, 10
- Tyrosine metabolism: 6, 4
- D-Glutamine and D-glutamate metabolism: 6, 8
- Biosynthesis of unsaturated fatty acids: 5, 7
- C5-Branched dibasic acid metabolism: 5, 7
- Riboflavin metabolism: 5, 2
- beta-Alanine metabolism: 4, 5
- D-Alanine metabolism: 4, 5
- Carotenoid biosynthesis: 4, 1
- Fatty acid degradation: 3, 2
- Benzoate degradation: 3, 3
- Tryptophan metabolism: 3, 3
- Sulfur metabolism: 3, 3
- Glucosinolate biosynthesis: 3, 1
- Styrene degradation: 3, 2
- Xylene degradation: 3, 3
- D-Arginine and D-ornithine metabolism: 3, 1
- Streptomycin biosynthesis: 3, 3
- Butirosin and neomycin biosynthesis: 3, 2
- Synthesis and degradation of ketone bodies: 2, 2
- Lysine degradation: 2, 2
- Novobiocin biosynthesis: 2, 3
- Isoquinoline alkaloid biosynthesis: 2, 2
- Tropane, piperidine and pyridine alkaloid biosynthesis: 2, 2
- Dioxin degradation: 2, 2
- Phosphonate and phosphinate metabolism: 2, 2
- Arachidonic acid metabolism: 2, 1
- Chloroalkane and chloroalkene degradation: 2, 1
- Naphthalene degradation: 2, 1
- Aminobenzoate degradation: 2, 2
- Lipoic acid metabolism: 2, 2
- Primary bile acid biosynthesis: 2, 1
- Ether lipid metabolism: 2, 1
- Fatty acid elongation: 1, 1
- Biosynthesis of siderophore group nonribosomal peptides: 1, 1
- Benzoxazinoid biosynthesis: 1, 1
- Tetracycline biosynthesis: 1, 4
- Aflatoxin biosynthesis: 1, 4
- Ascorbate and aldarate metabolism: 1, 3
- Biosynthesis of type II polyketide products: 1, 1
- Zeatin biosynthesis: 1, 1
- Phenylpropanoid biosynthesis: 1, 3
- Biosynthesis of ansamycins: 1, 3

Biomass reaction BIOMASS_REACTION: glycine + L-tyrosine zwitterion + L-aspartate(1-) + L-lysinium(1+) + L-threonine zwitterion + L-isoleucine zwitterion + L-leucine zwitterion + L-valine zwitterion + L-argininium(1+) + L-asparagine zwitterion + glutamate(1-) + L-glutamine zwitterion + L-proline + L-histidine zwitterion + L-alanine zwitterion + L-serine + L-cysteine zwitterion + L-methionine zwitterion + L-phenylalanine + L-tryptophan zwitterion + AMP + GMP(3-) + CMP + UMP(2-) + dAMP + dGMP(2-) + dCMP(2-) + dTMP + glycogen + ATP => ADP + phosphate + biomass